AGORA2 Campylobacter jejuni subsp jejuni 110 21: Lysine metabolism
Organism: Campylobacter jejuni subsp jejuni 110 21
16 reactions and 22 genes.

reaction | equation | compartment | EC | gene rule | PMID
ACCOALYS2: Lysine biosynthesis AAA pathway 2/AcetylCoA to Lysine | N2-Acetyl-L-aminoadipyl-delta-phosphate + NADPH → N2-Acetyl-L-aminoadipate semialdehyde + NADP+ + phosphate | cytosol | - | CJE3_RS08260 or WP_002852931.1 | -
ACEDIPIT: Acetyl-L,L-diaminopimelate aminotransferase | 2-Oxoglutarate + N6-Acetyl-LL-2,6-diaminoheptanedioate ⇌ N Acetyl L 2 amino 6 oxopimelate + L-glutamate | cytosol | 2.6.1.- | 889214.3.1420.peg or 889214.3.434.peg | -
SACCRPOR: N6-(L-1,3-Dicarboxypropyl)-L-lysine:NAD+ oxidoreductase | H2O + NAD+ + L-saccharopinate(1-) ⇌ L-allysine + L-glutamate + H+ + NADH | cytosol | - | WP_002852026.1 | -
SDPTA: succinyldiaminopimelate transaminase | 2-Oxoglutarate + N-Succinyl-LL-2,6-diaminoheptanedioate ⇌ L-glutamate + N-Succinyl-2-L-amino-6-oxoheptanedioate | cytosol | 2.6.1.17 | 889214.3.210_8.peg | -
CELYSOR: N2-(D-1-carboxylethyl)-L-lysine:NADP+ oxidoreductase (L-lysine-forming) | H2O + Lysopine + NADP+ ⇌ H+ + L-lysine + NADPH + Pyruvate | cytosol | - | WP_002858388.1 or CJE3_RS07990 | -
LYSDC: lysine decarboxylase | H+ + L-lysine → 1,5-Diaminopentane + CO2 | cytosol | 4.1.1.18 | CJE3_RS00745 or WP_010891885.1 | -
4HTHDS: 4-hydroxy-tetrahydrodipicolinate synthase | L-Aspartate 4-semialdehyde + Pyruvate ⇌ 4-hydroxy-tetrahydrodipicolinate + H2O + H+ | cytosol | - | 889214.3.1475.peg or 889214.3.347.peg | -
4HTHDR: 4-hydroxy-tetrahydrodipicolinate reductase | 4-hydroxy-tetrahydrodipicolinate + H+ + NADH ⇌ H2O + NAD+ + 2,3,4,5-Tetrahydrodipicolinate | cytosol | - | 889214.3.240.peg | -
THDPOR: 2,3,4,5-Tetrahydrodipicolinate:NAD+ oxidoreductase | NAD+ + 2,3,4,5-Tetrahydrodipicolinate ⇌ 2,3-Dihydrodipicolinate + H+ + NADH | cytosol | - | WP_002851545.1 | -
DHDPRy: dihydrodipicolinate reductase (NADPH) | 2,3-Dihydrodipicolinate + H+ + NADPH → NADP+ + 2,3,4,5-Tetrahydrodipicolinate | cytosol | 1.3.1.26 | WP_002851545.1 | -
THDPS: tetrahydrodipicolinate succinylase | H2O + Succinyl-CoA + 2,3,4,5-Tetrahydrodipicolinate → CoA + N-Succinyl-2-L-amino-6-oxoheptanedioate | cytosol | 2.3.1.117 | 889214.3.1299.peg | -
DAPDA: N-acetyl-L,L-diaminopimelate deacetylase | H2O + N6-Acetyl-LL-2,6-diaminoheptanedioate ⇌ LL-2,6-Diaminoheptanedioate + Acetate | cytosol | 3.5.1.47 | 889214.3.1542_17.peg | -
DAPE: diaminopimelate epimerase | LL-2,6-Diaminoheptanedioate ⇌ meso-2,6-Diaminoheptanedioate | cytosol | 5.1.1.7 | WP_002851173.1 or CJE3_RS00830 | -
DAPDC: diaminopimelate decarboxylase | meso-2,6-Diaminoheptanedioate + H+ → CO2 + L-lysine | cytosol | 4.1.1.20 | WP_002858733.1 or CJE3_RS05550 | -
SDPDS: succinyl-diaminopimelate desuccinylase | H2O + N-Succinyl-LL-2,6-diaminoheptanedioate → LL-2,6-Diaminoheptanedioate + Succinate | cytosol | 3.5.1.18 | 889214.3.60.peg | -
r0396: rxn01421 | 2-oxoadipate(2-) + NAD+ + Ammonium ⇌ 2-aminomuconate(2-) + H2O + H+ + NADH | cytosol | - | WP_002851452.1 | -

Genes: 889214.3.240.peg, 889214.3.1475.peg, 889214.3.347.peg, CJE3_RS08260, WP_002852931.1, 889214.3.1420.peg, 889214.3.434.peg, WP_002858388.1, CJE3_RS07990, 889214.3.1542_17.peg, WP_002858733.1, CJE3_RS05550, WP_002851173.1, CJE3_RS00830, WP_002851545.1, CJE3_RS00745, WP_010891885.1, WP_002852026.1, 889214.3.60.peg, 889214.3.210_8.peg, 889214.3.1299.peg, WP_002851452.1